AGORA2 Escherichia coli KTE117: CoA synthesis
Organism: Escherichia coli KTE117
13 reactions and 11 genes.

reaction | equation | compartment | EC | gene rule | PMID
r0578: ATP:Pantothenate 4-Phosphotransferase | ATP + pantetheine <-> ADP + H+ + Pantetheine 4-phosphate | cytosol | 2.7.1.33 | 1169378.3.4116_7.peg | -
PTPAT: Phosphopantetheine Adenylyltransferase (Ec 2.7.7.3) | ATP + H+ + Pantetheine 4-phosphate -> Dephospho-CoA + Diphosphate | cytosol | - | 1169378.3.3780_15.peg | -
DPCOAK: Dephospho Coenzyme A Kinase | ATP + Dephospho-CoA -> ADP + CoA + H+ | cytosol | 2.7.1.24 | 1169378.3.137_12.peg | -
2DHPL: 2 dehydropantoate formaldehyde lyase 3 methyl 2 oxobutanoate forming | 2-Dehydropantoate <-> 3-methyl-2-oxobutanoate + formaldehyde | cytosol | - | WIG_RS02165 | -
MOHMT: 3-methyl-2-oxobutanoate hydroxymethyltransferase | 3-methyl-2-oxobutanoate + H2O + 5,10-Methylenetetrahydrofolate -> 2-Dehydropantoate + 5,6,7,8-Tetrahydrofolate | cytosol | 2.1.2.11 | 1169378.3.169.peg | -
DPR: 2-dehydropantoate 2-reductase | 2-Dehydropantoate + H+ + NADPH -> NADP+ + (R)-Pantoate | cytosol | 1.1.1.169 | 1169378.3.460.peg | -
PANTS: pantothenate synthase | beta-alanine + ATP + (R)-Pantoate -> AMP + H+ + (R)-Pantothenate + Diphosphate | cytosol | 6.3.2.1 | 1169378.3.168.peg | -
PNTK: Pantothenate Kinase | ATP + (R)-Pantothenate -> D-4-Phosphopantothenate + ADP + H+ | cytosol | 2.7.1.33 | 1169378.3.4116_7.peg | -
PPNCL3: Phosphopantothenate-Cysteine Ligase | D-4-Phosphopantothenate + ATP + L-cysteine -> N-((R)-4-Phosphopantothenoyl)-L-cysteine + AMP + H+ + Diphosphate | cytosol | 6.3.2.-, 6.3.2.5 | WIG_RS03925 | -
PPCDC: Phosphopantothenoylcysteine Decarboxylase | N-((R)-4-Phosphopantothenoyl)-L-cysteine + H+ -> CO2 + Pantetheine 4-phosphate | cytosol | 4.1.1.36 | 1169378.3.3785.peg | -
r0671: (R)-4-Phosphopantothenate:L-Cysteine Ligase Ec:6.3.2.5 | D-4-Phosphopantothenate + CTP + L-cysteine -> N-((R)-4-Phosphopantothenoyl)-L-cysteine + CMP + H+ + Diphosphate | cytosol | 6.3.2.5 | 1169378.3.3785.peg | -
ACPS1: acyl-carrier protein synthase | apoprotein + CoA -> acyl carrier protein + H+ + adenosine 3,5-bismonophosphate(4-) | cytosol | 2.7.8.7 | WIG_RS09130 | -
ACPpds: [acyl-carrier-protein] phosphodiesterase | acyl carrier protein + H2O -> apoprotein + H+ + Pantetheine 4-phosphate | cytosol | 3.1.4.14 | WIG_RS19950 | -